One subsystem of AGORA2 Escherichia coli KTE111, a genome-scale metabolic model of Escherichia coli KTE111, version 2.01: 16 reactions and 15 genes.

1. ATP phosphoribosyltransferase, EC 2.4.2.17
   ATP + 5-Phospho-alpha-D-ribose 1-diphosphate → Diphosphate + 1-(5-Phosphoribosyl)-ATP  (cytosol)
   Genes: 1182706.3.2764_1.peg

2. phosphoribosyl-ATP pyrophosphatase, EC 3.6.1.31
   H2O + 1-(5-Phosphoribosyl)-ATP → H+ + Diphosphate + 1-(5-Phosphoribosyl)-AMP  (cytosol)
   Genes: 1182706.3.2771_5_4.peg

3. phosphoribosyl-AMP cyclohydrolase, EC 3.5.4.19
   H2O + 1-(5-Phosphoribosyl)-AMP → 1-(5-Phosphoribosyl)-5-[(5-phosphoribosylamino)methylideneamino]imidazole-4-carboxamide  (cytosol)
   Genes: 1182706.3.2771_5_4.peg

4. 1-(5-phosphoribosyl)-5-[(5-phosphoribosylamino)methylideneamino)imidazole-4-carboxamide isomerase, EC 5.3.1.16
   1-(5-Phosphoribosyl)-5-[(5-phosphoribosylamino)methylideneamino]imidazole-4-carboxamide ⇌ 5-[(5-phospho-1-deoxyribulos-1-ylamino)methylideneamino]-1-(5-phosphoribosyl)imidazole-4-carboxamide  (cytosol)
   Genes: 1182706.3.2769_6.peg

5. Imidazole-glycerol-3-phosphate synthase, EC 2.4.2.-
   L-glutamine + 5-[(5-phospho-1-deoxyribulos-1-ylamino)methylideneamino]-1-(5-phosphoribosyl)imidazole-4-carboxamide → 5-Amino-1-(5-Phospho-D-ribosyl)imidazole-4-carboxamide + D-erythro-1-(Imidazol-4-yl)glycerol 3-phosphate + L-glutamate + H+  (cytosol)
   Genes: 1182706.3.2768_7.peg

6. imidazoleglycerol-phosphate dehydratase, EC 4.2.1.19
   D-erythro-1-(Imidazol-4-yl)glycerol 3-phosphate → H2O + 3-(Imidazol-4-yl)-2-oxopropyl phosphate  (cytosol)
   Genes: 1182706.3.2767_11_8.peg

7. Histidinol-phosphate aminotransferase (EC 2.6.1.9)
   2-Oxoglutarate + L-Histidinol phosphate ⇌ L-glutamate + 3-(Imidazol-4-yl)-2-oxopropyl phosphate  (cytosol)
   Genes: 1182706.3.2766_9.peg

8. formimidoylglutamase, EC 3.5.3.8
   N-Formimidoyl-L-glutamate + H2O + H+ → Formamide + L-glutamate  (cytosol)
   Genes: A1WY_RS22070

9. histidinol-phosphatase, EC 3.1.3.15
   H2O + L-Histidinol phosphate → L-Histidinol + phosphate  (cytosol)
   Genes: 1182706.3.2767_11_8.peg

10. histidinol dehydrogenase, EC 1.1.1.23
   H2O + L-Histidinol + 2 NAD+ → 3 H+ + L-histidine + 2 NADH  (cytosol)
   Genes: 1182706.3.2765_15.peg

11. Histidine Decarboxylase, EC 4.1.1.22, 4.1.1.28
   H+ + L-histidine → CO2 + Histamine  (cytosol)
   Genes: WP_001005586.1 or A1WY_RS00885

12. L-histidinol:NAD+ oxidoreductase
   L-Histidinol + NAD+ ⇌ H+ + L-Histidinal + NADH  (cytosol)
   Genes: (WP_001567685.1 or A1WY_RS10380) or (A1WY_RS10380 or WP_001567685.1)

13. L-histidinal:NAD+ oxidoreductase
   H2O + L-Histidinal + NAD+ → 2 H+ + L-histidine + NADH  (cytosol)
   Genes: (A1WY_RS10380 or WP_001567685.1) or (WP_001567685.1 or A1WY_RS10380)

14. Imidazole Acetaldeyde Dehydrogenase, EC 1.2.1.3
   H2O + imidazole-4-acetaldehyde + NAD+ → 2 H+ + imidazol-4-ylacetate + NADH  (cytosol)
   Genes: WP_000153502.1

15. iad[c] amidohydrolase, EC 3.5.1.4
   H2O + Indole-3-acetamide → indole-3-acetate + Ammonium  (cytosol)
   Genes: A1WY_RS18935

16. N-Formyl-L-aspartate amidohydrolase
   H2O + N-Formyl-L-aspartate ⇌ L-aspartate + Formate  (cytosol)
   Genes: A1WY_RS11650

Genes: 1182706.3.2764_1.peg, A1WY_RS22070, WP_001005586.1, A1WY_RS00885, 1182706.3.2765_15.peg, WP_001567685.1, A1WY_RS10380, 1182706.3.2767_11_8.peg, 1182706.3.2766_9.peg, 1182706.3.2768_7.peg, WP_000153502.1, A1WY_RS18935, A1WY_RS11650, 1182706.3.2771_5_4.peg, 1182706.3.2769_6.peg

Subsystem: Histidine metabolism